Inositol phosphate metabolism in Homo sapiens
Subsystem of reconC (gabrielatof/MCF7-Fn-MetabolicModel), a genome-scale metabolic model of Homo sapiens. It holds 3 reactions and 6 genes.

1. inositol oxygenase (INOSTO), EC 1.13.99.1
   dioxygen + myo-inositol => H2O + H+ + D-glucuronate  (cytoplasm)
   Genes: MIOX
   Evidence: PMID 15504367

2. phosphatidylinositol-4,5-bisphosphate 5-phosphatase (PI45P5P), EC 3.1.3.36
   H2O + 1-phosphatidyl-1D-myo-inositol 4,5-bisphosphate => phosphate + 1-phosphatidyl-1D-myo-inositol 4-phosphate(3-) + 5 H+  (cytoplasm)
   Genes: SYNJ1 or SYNJ2 or INPP5E or INPP5B or OCRL
   Evidence: PMID 10764818, 12915445, 7721860, 7761412

3. phosphatidylinositol-4-phosphate 4-phosphatase (PI4PP)
   H2O + 1-phosphatidyl-1D-myo-inositol 4-phosphate(3-) => phosphate + 1-phosphatidyl-1D-myo-inositol(1-)  (cytoplasm)
   Evidence: PMID 2425833